# Cardiolipin Biosynthesis CL(18:2(9Z,12Z)/18:2(9Z,12Z)/16:0/22:5(7Z,10Z,13Z,16Z,19Z)) (SMP0657531)

Organism: Rattus norvegicus
Category: Metabolite Pathway / Metabolic
Propagated by homology from SMP02

## Description
Cardiolipin (CL) is an important component of the inner mitochondrial membrane where it constitutes about 20% of the total lipid composition. It is essential for the optimal function of numerous enzymes that are involved in mitochondrial energy metabolism (Wikipedia). Cardiolipin biosynthesis occurs mainly in the mitochondria, but there also exists an alternative synthesis route for CDP-diacylglycerol that takes place in the endoplasmic reticulum. This second route may supplement this pathway. All membrane-localized enzymes are coloured dark green in the image. First, dihydroxyacetone phosphate (or glycerone phosphate) from glycolysis is used by the cytosolic enzyme glycerol-3-phosphate dehydrogenase [NAD(+)] to synthesize sn-glycerol 3-phosphate. Second, the mitochondrial outer membrane enzyme glycerol-3-phosphate acyltransferase esterifies an acyl-group to the sn-1 position of sn-glycerol 3-phosphate to form 1-acyl-sn-glycerol 3-phosphate (lysophosphatidic acid or LPA). Third, the enzyme 1-acyl-sn-glycerol-3-phosphate acyltransferase converts LPA into phosphatidic acid (PA or 1,2-diacyl-sn-glycerol 3-phosphate) by esterifying an acyl-group to the sn-2 position of the glycerol backbone. PA is then transferred to the inner mitochondrial membrane to continue cardiolipin synthesis. Fourth, magnesium-dependent phosphatidate cytidylyltransferase catalyzes the conversion of PA into CDP-diacylglycerol. Fifth, CDP-diacylglycerol--glycerol-3-phosphate 3-phosphatidyltransferase synthesizes phosphatidylglycerophosphate (PGP). Sixth, phosphatidylglycerophosphatase and protein-tyrosine phosphatase dephosphorylates PGP to form phosphatidylglycerol (PG). Last, cardiolipin synthase catalyzes the synthesis of cardiolipin by transferring a phosphatidyl group from a second CDP-diacylglycerol to PG. It requires a divalent metal cation cofactor.

## References
PMID 15057822, PMID 22673903, PMID 15489334, PMID 15632090